2702.348 (emmamglass/Gardnerella_Pangenome): Purine metabolism
Organism: Gardnerella vaginalis
84 reactions and 102 genes.
The model file names no subsystems; reactions are grouped by the subsystem or pathway that their identifiers have in BiGG, VMH, KEGG or MetaCyc, so a group may be only a fragment of its pathway.
Identifiers like lor:AYI71_01550 are KEGG genes, often of other species, which seem to stand in for this genome's matching genes.

- L-Glutamine + PRPP + H2O -> PPi + L-Glutamate + 5-Phosphoribosylamine + H+ in the cytosol. Glutamine Ribosylpyrophosphate 5-Phosphate Amidotransferase (EC 2.4.2.14), encoded by lor:AYI71_01550.
- ATP + Glycine + 5-Phosphoribosylamine -> ADP + Phosphate + H+ + GAR in the cytosol. Phosphoribosylglycinamide Synthetase (EC 6.3.4.13), encoded by lor:AYI71_01570.
- 10-Formyltetrahydrofolate + GAR <-> H+ + Tetrahydrofolate + N-Formyl-GAR in the cytosol. Phosphoribosylglycinamide Formyltransferase (EC 2.1.2.2), encoded by lrt:LRI_1814.
- 10-Formyltetrahydrofolate + AICAR <-> FAICAR + Tetrahydrofolate in the cytosol. 10-Formyltetrahydrofolate:5'-phosphoribosyl-5-amino-4- (EC 2.1.2.3), encoded by lru:HMPREF0538_21296.
- FAICAR -> IMP + H2O in the cytosol. IMP 1,2-hydrolase (decyclizing) (EC 2.1.2.3, 3.5.4.10), encoded by lru:HMPREF0538_21296.
- H2O + IMP <-> Inosine + Phosphate in the cytosol. 5'-AMP nucleotidase (EC 3.1.3.5, 3.1.3.99), encoded by bana:BARAN1_0251 or ibu:IB211_02952c.
- H2O + Inosine <-> HYXN + beta-D-Ribofuranose in the cytosol. Inosinase (EC 3.2.2.1, 3.2.2.2), encoded by lfe:LAF_1704.
- HYXN + PRPP -> PPi + H+ + IMP in the cytosol. Hypoxanthine Phosphoribosyltransferase (EC 2.4.2.8), encoded by lor:AYI71_05235 or lru:HMPREF0538_21446.
- GTP + L-Aspartate + IMP -> Phosphate + GDP + 2 H+ + Adenylosuccinate in the cytosol. ADENYLOSUCCINATE-SYNTHASE-RXN (EC 6.3.4.4), encoded by lor:AYI71_05090.
- Adenylosuccinate <-> AMP + Fumarate in the cytosol. 6-N-(1,2-dicarboxyethyl)AMP AMP-lyase (EC 4.3.2.2), encoded by lor:AYI71_01515.
- SAICAR <-> Fumarate + AICAR in the cytosol. 6-N-(1,2-Dicarboxyethyl)Amp Amp-Lyase (EC 4.3.2.2), encoded by lor:AYI71_01515.
- H2O + NAD + IMP <-> NADH + H+ + XMP in the cytosol. IMP dehydrogenase (EC 1.1.1.205), encoded by lhv:lhe_1873.
- XMP + H2O -> Xanthosine + Phosphate in the cytosol. Xanthosine 5'-Phosphate Phosphohydrolase (EC 3.1.3.5), encoded by bana:BARAN1_0251 or ibu:IB211_02952c.
- H2O + Xanthosine <-> D-Ribose + XAN in the cytosol. RXN0-363 (EC 3.2.2.1, 3.2.2.8), encoded by lfe:LAF_1704.
- PRPP + XAN -> PPi + H+ + XMP in the cytosol. Xmp:Pyrophosphate Phosphoribosyltransferase (EC 2.4.2.22, 2.4.2.8), encoded by lor:AYI71_05235 or lru:HMPREF0538_21446 or lru:HMPREF0538_20554 or clo:HMPREF0868_1085.
- ATP + NH3 + XMP -> PPi + AMP + 3 H+ + GMP in the cytosol. Gmp Synthetase (EC 6.3.4.1, 6.3.5.2), encoded by lor:AYI71_15485 or alg:AQULUS_20800.
- GMP + H2O <-> Guanosine + Phosphate in the cytosol. 5'-AMP nucleotidase (EC 3.1.3.5), encoded by bana:BARAN1_0251 or ibu:IB211_02952c.
- H2O + Guanosine <-> Guanine + beta-D-Ribofuranose in the cytosol. Guanosine ribohydrolase (EC 3.2.2.1), encoded by lfe:LAF_1704.
- Guanine + H2O + H+ -> XAN + NH3 in the cytosol. Guanine Deaminase (EC 3.5.4.3), encoded by lho:LOOC260_107320.
- PRPP + Guanine -> PPi + H+ + GMP in the cytosol. Diphosphate 5-Phospho-Alpha-D-Ribosyltransferase (EC 2.4.2.22, 2.4.2.7, 2.4.2.8), encoded by lor:AYI71_05235 or lru:HMPREF0538_21446 or lru:HMPREF0538_20554 or clo:HMPREF0868_1085 or syf:Synpcc7942_2454 or lru:HMPREF0538_21910.
- ATP + H+ + GMP <-> ADP + GDP in the cytosol. Guanylate Kinase (EC 2.7.4.8), encoded by lru:HMPREF0538_20181 or lre:Lreu_1638.
- NADPH + 2 H+ + GMP -> NADP + NH3 + IMP in the cytosol. Inosine-5'-Phosphate:Nadp+ Oxidoreductase (Aminating) (EC 1.6.6.8, 1.7.1.7), encoded by lor:AYI71_05095.
- H2O + Adenosine <-> Adenine + beta-D-Ribofuranose in the cytosol. N-Ribosyladenine Ribohydrolase (EC 3.2.2.1, 3.2.2.7), encoded by lfe:LAF_1704.
- PRPP + Adenine -> PPi + AMP + H+ in the cytosol. ADENPRIBOSYLTRAN-RXN (EC 2.4.2.7, 2.4.2.8), encoded by lor:AYI71_05235 or lru:HMPREF0538_21446 or syf:Synpcc7942_2454 or lru:HMPREF0538_21910.
- H2O + AMP <-> alpha-D-Ribose 5-phosphate + Adenine in the cytosol. Amp Phosphoribohydrolase (EC 3.2.2.4), encoded by hde:HDEF_0153.
- H2O + ATP + L-Glutamine + XMP -> PPi + AMP + L-Glutamate + 3 H+ + GMP in the cytosol. GMP synthase (EC 6.3.5.2), encoded by lor:AYI71_15485 or alg:AQULUS_20800.
- N-Formyl-GAR + H2O + ATP + L-Glutamine -> ADP + Phosphate + L-Glutamate + H+ + 5'-Phosphoribosylformylglycinamidine in the cytosol. Phosphoribosylformylglycinamidine Synthase (EC 6.3.5.3), encoded by tnr:Thena_1233 or taci:TDSAC_1210.
- 5'-Phosphoribosylformylglycinamidine + ATP <-> AIR + ADP + Phosphate + H+ in the cytosol. Phosphoribosylformylglycinamidine Cyclo-Ligase (EC 6.3.3.1), encoded by ruk:A4V00_16220 or lor:AYI71_01555.
- ATP + H2CO3 + AIR -> 5-phosphoribosyl-5-carboxyaminoimidazole + ADP + Phosphate + 2 H+ in the cytosol. 5-Amino-1-(5-Phospho-D-Ribosyl)Imidazole:Carbon-Dioxide Ligase (Adp-Forming) (EC 6.3.4.18), encoded by lor:AYI71_01510 or lre:Lreu_1446.
- PPi -> dATP in the cytosol. Deoxyadenosine 5'-Triphosphate:Dna Deoxynucleotidyltransferase (Dna-Directed) (EC 2.7.7.7), encoded by caph:CGC49_00920 or mesp:C1M53_11155 or kbs:EPA93_43445 or lrr:N134_03545 or lrr:N134_04405 or gmo:NCTC11323_00937 or lre:Lreu_0402 or sphd:HY78_02190 or lre:Lreu_0694 or mcun:NCTC10297_01578 or fbr:FBFL15_1570 or thep:DYI95_000120 or cau:Caur_1621 or lrr:N134_06975 or lre:Lreu_0326 or lrr:N134_00010 or lrt:LRI_1606.
- dADP + Phosphoenolpyruvate + H+ <-> Pyruvate + dATP in the cytosol. dATP:pyruvate 2-O-phosphotransferase (EC 2.7.1.40), encoded by lre:Lreu_0751.
- Phosphoenolpyruvate + GDP + H+ <-> Pyruvate + GTP in the cytosol. GTP:pyruvate 2-O-phosphotransferase (EC 2.7.1.40), encoded by lre:Lreu_0751.
- dGDP + Phosphoenolpyruvate + H+ <-> Pyruvate + dGTP in the cytosol. dATP:pyruvate O2-phosphotransferase (EC 2.7.1.40), encoded by lre:Lreu_0751.
- H2O + dGTP -> PPi + 2 H+ + dGMP in the cytosol. 2'-Deoxyguanosine 5'-triphosphate diphosphohydrolase (EC 3.6.1.-, 3.6.1.19), encoded by mur:EQY75_08890 or lmu:LBLM1_02595 or ntr:B0W44_04475 or lre:Lreu_0542.
- dGMP + H2O -> Deoxyguanosine + Phosphate in the cytosol. 2'-Deoxyguanosine 5'-monophosphate phosphohydrolase (EC 3.1.3.5), encoded by bana:BARAN1_0251 or ibu:IB211_02952c.
- H2O + dGTP <-> Triphosphate + Deoxyguanosine + H+ in the cytosol. dGTP triphosphohydrolase (EC 3.1.5.1), encoded by pbk:Back11_21080.
- ATP + H+ + dGMP <-> ADP + dGDP in the cytosol. Dgmp Phosphotransferase (EC 2.7.4.12, 2.7.4.8), encoded by lru:HMPREF0538_20181 or lre:Lreu_1638.
- ATP + dGDP <-> ADP + dGTP in the cytosol. Dgdp Phosphotransferase (EC 2.7.4.6), encoded by lor:AYI71_00865.
- GDP + trdrd <-> H2O + dGDP + trdox in the cytosol. 2'-Deoxyguanosine 5'-diphosphate:oxidized-thioredoxin (EC 1.17.4.1), encoded by lor:AYI71_04455 or lrt:LRI_1616 or jpo:G7058_09485.
- ADP + trdrd <-> H2O + dADP + trdox in the cytosol. 2'-Deoxyadenosine 5'-diphosphate:oxidized-thioredoxin (EC 1.17.4.1), encoded by lor:AYI71_04455 or lrt:LRI_1616 or jpo:G7058_09485.
- ATP + dADP <-> ADP + dATP in the cytosol. Dadp Phosphotransferase (EC 2.7.4.6), encoded by lor:AYI71_00865.
- ATP + H+ + dAMP <-> ADP + dADP in the cytosol. Atp:Damp Phosphotransferase (EC 2.7.4.11, 2.7.4.3), encoded by lor:AYI71_00110.
- PPi -> dGTP in the cytosol. Deoxyguanosine 5'-Triphosphate:Dna Deoxynucleotidyltransferase (Dna-Directed) (EC 2.7.7.7), encoded by caph:CGC49_00920 or mesp:C1M53_11155 or kbs:EPA93_43445 or lrr:N134_03545 or lrr:N134_04405 or gmo:NCTC11323_00937 or lre:Lreu_0402 or sphd:HY78_02190 or lre:Lreu_0694 or mcun:NCTC10297_01578 or fbr:FBFL15_1570 or thep:DYI95_000120 or cau:Caur_1621 or lrr:N134_06975 or lre:Lreu_0326 or lrr:N134_00010 or lrt:LRI_1606.
- GTP + ATP <-> Guanosine 5'-triphosphate,3'-diphosphate + AMP + 2 H+ in the cytosol. Gtp Diphosphokinase (EC 2.7.6.5), encoded by lai:LAC30SC_07970 or lre:Lreu_0721 or lre:Lreu_0572 or lor:AYI71_05110.
- H2O + Guanosine 5'-triphosphate,3'-diphosphate -> Phosphate + H+ + Guanosine 3',5'-bis(diphosphate) in the cytosol. Guanosine-5'-Triphosphate,3'-Diphosphate Pyrophosphatase (EC 3.6.1.11, 3.6.1.40), encoded by lrr:N134_01065 or tav:G4V39_10830 or lor:AYI71_04385 or lrt:LRI_1600.
- Guanosine 3',5'-bis(diphosphate) + H2O -> GDP + PPi in the cytosol. Guanosine-3',5'-bis(diphosphate) 3'-pyrophosphohydrolase (EC 3.1.7.2), encoded by lre:Lreu_0721.
- H2O + ATP -> ADP + Phosphate + H+ in the cytosol. 3.6.4.9-RXN (EC 3.6.1.15, 3.6.1.3, 3.6.1.5), encoded by saf:SULAZ_1426 or sbac:BVH56_06790 or lai:LAC30SC_10565 or bla:BLA_1002 or elim:B2M23_06105.
- ADPribose + H2O -> ribose-5-phosphate + AMP + 2 H+ in the cytosol. Adp-Ribose Pyrophosphatase (EC 3.6.1.-, 3.6.1.13, 3.6.1.21), encoded by lre:Lreu_0600.
- H2O + AMP -> Adenosine + Phosphate in the cytosol. 5'-Nucleotidase (EC 3.1.3.5), encoded by bana:BARAN1_0251 or ibu:IB211_02952c.
- PPi + APS -> Sulfate + ATP in the cytosol. Sulfate Adenylyltransferase (EC 2.7.7.4), encoded by dvn:HQ394_03370 or fer:FNB15_04195 or aol:S58_11700 or hhl:Halha_2370 or rpa:RPA0753 or bcee:V568_102001 or rpc:RPC_4017.
- ATP + APS <-> ADP + 3-phosphoadenylylsulfate + H+ in the cytosol. Adenylylsulfate Kinase (EC 2.7.1.25), encoded by dvn:HQ394_03370 or fer:FNB15_04195 or aol:S58_11700 or hhl:Halha_2370 or rpa:RPA0753 or bcee:V568_102001 or rpc:RPC_4017.
- H2O + GTP -> PPi + 2 H+ + GMP in the cytosol. GTP diphosphohydrolase (diphosphate-forming) (EC 3.6.1.19, 3.6.1.8), encoded by mur:EQY75_08890 or lmu:LBLM1_02595 or ntr:B0W44_04475 or lre:Lreu_0542.
- Urate + NADH + O2 + H+ -> 5-Hydroxyisourate + H2O + NAD in the cytosol. Urate,Nadh:Oxygen Oxidoreductase (5-Hydroxyisourate Forming) (EC 1.14.13.113), encoded by kgy:EHF36_08190.
- IDP + ATP <-> ADP + ITP in the cytosol. ATP:IDP phosphotransferase (EC 2.7.4.6), encoded by lor:AYI71_00865.
- ITP + H2O -> PPi + 2 H+ + IMP in the cytosol. Inosine 5'-triphosphate pyrophosphohydrolase (EC 3.6.1.-, 3.6.1.19, 3.6.1.8), encoded by mur:EQY75_08890 or lmu:LBLM1_02595 or ntr:B0W44_04475 or lre:Lreu_0542.
- ->. ATP:ADP phosphatransferase, encoded by lor:AYI71_00865. Closed in the default model.
- ATP + GDP <-> ADP + GTP in the cytosol. Gdp Phosphotransferase (EC 2.7.4.6), encoded by lor:AYI71_00865.
- dIDP + ATP <-> dITP + ADP in the cytosol. Atp:Didp Phosphotransferase (EC 2.7.4.6), encoded by lor:AYI71_00865.
- dITP + H2O -> dIMP + PPi + 2 H+ in the cytosol. 2'-Deoxyinosine-5'-triphosphate pyrophosphohydrolase (EC 3.6.1.-, 3.6.1.19), encoded by mur:EQY75_08890 or lmu:LBLM1_02595 or ntr:B0W44_04475 or lre:Lreu_0542.
- ATP -> cAMP + PPi + H+ in the cytosol. Adenylate Cyclase, Nucleus (EC 4.6.1.1), encoded by aba:Acid345_2395 or bof:FQV39_14725 or ter:Tery_3412 or lfs:HFV01_24045 or bof:FQV39_14950.
- H2O + cAMP -> AMP + H+ in the cytosol. Adenosine 3',5'-Phosphate 5'-Nucleotidohydrolase, Nucleus (EC 3.1.4.17, 3.1.4.53), encoded by ceh:CEW89_15740 or fsy:FsymDg_3445.
- GTP -> cGMP + PPi + H+ in the cytosol. Guanylate Cyclase, Nucleus (EC 4.6.1.1, 4.6.1.2), encoded by aba:Acid345_2395 or bof:FQV39_14725 or ter:Tery_3412 or lfs:HFV01_24045 or bof:FQV39_14950.
- XppppX + H2O -> H+ + XMP + XTP in the cytosol. P1,P4-Bis(5'-nucleosyl)-tetraphosphate nucleotidohydrolase (EC 3.6.1.17), encoded by lor:AYI71_15225.
- XTP + H2O -> PPi + 2 H+ + XMP in the cytosol. XTP pyrophosphohydrolase (EC 3.6.1.-, 3.6.1.19, 3.6.1.66), encoded by mur:EQY75_08890 or lmu:LBLM1_02595 or ntr:B0W44_04475 or lre:Lreu_0542.
- GppppG + H2O -> GTP + H+ + GMP in the cytosol. Bis(5'-Nucleosyl)-Tetraphosphatase (Asymmetrical) (EC 3.6.1.17), encoded by lor:AYI71_15225.
- PPi -> ATP in the cytosol. AMP polynucleotidylexotransferase (EC 2.7.7.19, 2.7.7.48, 2.7.7.6), encoded by lre:Lreu_1175 or lor:AYI71_05250 or coo:CCU_27490 or lre:Lreu_1457 or lru:HMPREF0538_20601 or lre:Lreu_1492.
- PPi -> GTP in the cytosol. Gtp:Rna Guanylyltransferase (Dna-Directed) (EC 2.7.7.48, 2.7.7.6), encoded by lre:Lreu_1175 or lor:AYI71_05250 or coo:CCU_27490 or lre:Lreu_1457 or lru:HMPREF0538_20601 or lre:Lreu_1492.
- 5-Amino-4-imidazolecarboxyamide + PRPP -> AICAR + PPi + H+ in the cytosol. 1-(5'-Phosphoribosyl)-5-Amino-4-Imidazolecarboxamide:Pyrophosphate Phosphoribosyltransferase (EC 2.4.2.7), encoded by syf:Synpcc7942_2454 or lru:HMPREF0538_21910.
- 5'-Phosphoribosyl-4-carboxy-5-aminoimidazole + ATP + L-Aspartate -> ADP + Phosphate + 2 H+ + SAICAR in the cytosol. Phosphoribosylaminoimidazole-Succinocarboxamide Synthetase (EC 6.3.2.6), encoded by lor:AYI71_01530.
- ATP + APS -> Sulfate + H+ + AppppA in the cytosol. APS:ATP adenylyltransferase (EC 2.7.7.53), encoded by mmal:CKJ54_13250.
- AppppA + H2O <-> 2 ADP in the cytosol. Bis(5'-Nucleosyl)-Tetraphosphatase (Symmetrical) (EC 3.6.1.41), encoded by spe:Spro_0722 or dno:DNO_1294.
- H2O + AppppA <-> ATP + AMP + H+ in the cytosol. P1,P4-Bis(5'-Adenosyl)-Tetraphosphate Adenylohydrolase (EC 3.6.1.17, 3.6.1.61), encoded by lor:AYI71_15225.
- ATP + ADP -> Phosphate + H+ + AppppA in the cytosol. ADP:ATP adenylyltransferase (EC 2.7.7.53), encoded by mmal:CKJ54_13250.
- Phosphate -> GDP in the cytosol. Polyribonucleotide:Phosphate Guanylyltransferase (EC 2.7.7.8), encoded by hpk:Hprae_0964.
- Phosphate -> ADP in the cytosol. Polyribonucleotide:Phosphate Adenylyltransferase (EC 2.7.7.8), encoded by hpk:Hprae_0964.
- ADP + 2 H+ + Carbamoylphosphate -> ATP + CO2 + NH3 in the cytosol. ATP:carbamate phosphotransferase (EC 2.7.2.2), encoded by lrt:LRI_1487.
- 5'-Phosphoribosyl-4-carboxy-5-aminoimidazole -> H+ + 5-phosphoribosyl-5-carboxyaminoimidazole in the cytosol. 5-carboxyamino-1-(5-phospho-D-ribosyl)imidazole carboxymutase (EC 5.4.99.18), encoded by lor:AYI71_01505.
- 2',3'-Cyclic GMP + H2O <-> Gp + H+ in the cytosol. 2',3'-Cyclic GMP 3'-nucleotidohydrolase (EC 3.1.4.16), encoded by ibu:IB211_02952c.
- H2O + Gp -> Phosphate + Guanosine in the cytosol. 3'-nucleotidase (GMP) (EC 3.1.3.6), encoded by ibu:IB211_02952c.
- 2',3'-Cyclic AMP + H2O <-> 3'-AMP + H+ in the cytosol. 2',3'-Cyclic AMP 3'-nucleotidohydrolase (EC 3.1.4.16), encoded by ibu:IB211_02952c.
- H2O + 3'-AMP -> Phosphate + Adenosine in the cytosol. 3'-Adenosine monophosphate phosphohydrolase (EC 3.1.3.6), encoded by ibu:IB211_02952c.
- ATP + AMP + H+ <-> 2 ADP in the cytosol. Adenylokinase (EC 2.7.4.3), encoded by lor:AYI71_00110.
- dAMP + H2O -> Deoxyadenosine + Phosphate in the cytosol. 2'-Deoxyadenosine 5'-monophosphate phosphohydrolase (EC 3.1.3.5), encoded by bana:BARAN1_0251 or ibu:IB211_02952c.
- ATP + Deoxyadenosine <-> ADP + H+ + dAMP in the cytosol. ATP:deoxyadenosine 5'-phosphotransferase (EC 2.7.1.76), encoded by law:LACWKB8_1816 or ljo:LJ_1824.